Cardiolipin Biosynthesis CL(18:4(6Z,9Z,12Z,15Z)/18:2(9Z,12Z)/14:0/14:0) (SMP0219826)

Organism: Homo sapiens
Category: Metabolite Pathway / Metabolic

Description:
Cardiolipin (CL) is an important component of the inner mitochondrial membrane where it constitutes about 20% of the total lipid composition. It is essential for the optimal function of numerous enzymes that are involved in mitochondrial energy metabolism (Wikipedia). Cardiolipin biosynthesis occurs mainly in the mitochondria, but there also exists an alternative synthesis route for CDP-diacylglycerol that takes place in the endoplasmic reticulum. This second route may supplement this pathway. All membrane-localized enzymes are coloured dark green in the image. First, dihydroxyacetone phosphate (or glycerone phosphate) from glycolysis is used by the cytosolic enzyme glycerol-3-phosphate dehydrogenase [NAD(+)] to synthesize sn-glycerol 3-phosphate. Second, the mitochondrial outer membrane enzyme glycerol-3-phosphate acyltransferase esterifies an acyl-group to the sn-1 position of sn-glycerol 3-phosphate to form 1-acyl-sn-glycerol 3-phosphate (lysophosphatidic acid or LPA). Third, the enzyme 1-acyl-sn-glycerol-3-phosphate acyltransferase converts LPA into phosphatidic acid (PA or 1,2-diacyl-sn-glycerol 3-phosphate) by esterifying an acyl-group to the sn-2 position of the glycerol backbone. PA is then transferred to the inner mitochondrial membrane to continue cardiolipin synthesis. Fourth, magnesium-dependent phosphatidate cytidylyltransferase catalyzes the conversion of PA into CDP-diacylglycerol. Fifth, CDP-diacylglycerol--glycerol-3-phosphate 3-phosphatidyltransferase synthesizes phosphatidylglycerophosphate (PGP). Sixth, phosphatidylglycerophosphatase and protein-tyrosine phosphatase dephosphorylates PGP to form phosphatidylglycerol (PG). Last, cardiolipin synthase catalyzes the synthesis of cardiolipin by transferring a phosphatidyl group from a second CDP-diacylglycerol to PG. It requires a divalent metal cation cofactor.

Proteins:
Glycerol-3-phosphate dehydrogenase [NAD(+)], cytoplasmic (GPD1, P21695); 1-Acyl-sn-glycerol-3-phosphate acyltransferase epsilon (AGPAT5, Q9NUQ2); Phosphatidate cytidylyltransferase 2 (CDS2, O95674); CDP-diacylglycerol--glycerol-3-phosphate 3-phosphatidyltransferase, mitochondrial (PGS1, Q32NB8); Phosphatidylglycerophosphatase and protein-tyrosine phosphatase 1 (PTPMT1, Q8WUK0); Cardiolipin synthase (CRLS1, Q9UJA2); Glycerol-3-phosphate acyltransferase

Genes in the diagram:
GPAM

Metabolites:
CDP-DG(14:0/14:0); Coenzyme A; Cytidine monophosphate; Cytidine triphosphate; Dihydroxyacetone phosphate; Glycerol 3-phosphate; Hydrogen Ion; Linoleoyl-CoA; LysoPA(18:4(6Z,9Z,12Z,15Z)/0:0); NAD; NADH; PA(18:4(6Z,9Z,12Z,15Z)/18:2(9Z,12Z)); PG(16:0/16:0); Phosphate; Pyrophosphate; Stearidonoyl-CoA; Water

Reactions among these elements:
1. Dihydroxyacetone phosphate + NADH => Glycerol 3-phosphate + NAD; catalysed by Glycerol-3-phosphate dehydrogenase [NAD(+)], cytoplasmic (GPD1)
2. Stearidonoyl-CoA + Glycerol 3-phosphate => Coenzyme A + LysoPA(18:4(6Z,9Z,12Z,15Z)/0:0); catalysed by Glycerol-3-phosphate acyltransferase (GPAM)

References:
PMID 16678169, PMID 21173190, PMID 22409430, PMID 18238778, PMID 24549054, PMID 7772607, PMID 14702039, PMID 17974005